Tryptophan metabolism in Streptococcus suis
Subsystem of 1307.4627 (emmamglass/PATHGENN), a genome-scale metabolic model of Streptococcus suis. It holds 9 reactions and 7 genes.
The model file names no subsystems; reactions are grouped by the subsystem or pathway that their identifiers have in BiGG, VMH, KEGG or MetaCyc, so a group may be only a fragment of its pathway.
The model names genes by KEGG entries, such as sff:FOB90_08355. These are probably homologs, not this organism's own genes.

reaction | equation | compartment | EC | gene rule | PMID
rxn02084_c: Acetyl-CoA:aralkylamine N-acetyltransferase | Serotonin + Acetyl-CoA => N-Acetylserotonin + CoA + H+ | cytosol | 2.3.1.87 | sff:FOB90_08355 | -
rxn38702_c: Indole Acetamide Hydrolase | Indole-3-acetamide + H2O => Indoleacetate + NH3 | cytosol | 3.5.1.4 | vei:Veis_0353 or lagg:B0E33_10030 or ssut:TL13_0337 | -
rxn03362_c: Aryl-formylamine amidohydrolase | 5-Hydroxy-N-formylkynurenine + H2O <=> 5-Hydroxykynurenine + Formate + H+ | cytosol | 3.5.1.9 | smu:SMU_1172c | -
rxn34212_c: Arylformamidase | N-Formylkynurenine + H2O <=> L-Kynurenine + Formate + H+ | cytosol | 3.5.1.9 | smu:SMU_1172c | -
rxn00729_c: N-Formylanthranilate amidohydrolase | Formylanthranilate + H2O <=> Anthranilate + Formate + H+ | cytosol | 3.5.1.9 | smu:SMU_1172c | -
rxn00728_c: L-Kynurenine hydrolase | L-Kynurenine + H2O => L-Alanine + H+ + Anthranilate | cytosol | 3.7.1.3 | - | -
rxn02743_c: 2-Aminomuconate Aminohydrolase | o-Aminomuconate + H2O => NH3 + 4-Oxalocrotonate | cytosol | 3.5.99.5 | mmai:sS8_3505 | -
rxn11962_c: Hydorogen-peroxide:hydrogen-peroxide oxidoreductase | 2 3-Hydroxyanthranilate + 4 O2 => 2 O2- + Cinnavalininate + 2 H2O2 + 2 H+ | cytosol | 1.11.1.21, 1.11.1.6 | rsa:RSal33209_0845 | -
rxn00478_c: L-tryptophan:oxygen 2,3-oxidoreductase (decyclizing) | L-Tryptophan + O2 => N-Formylkynurenine | cytosol | 1.13.11.11, 1.13.11.52 | - | -